One subsystem of SRR9274674.asm1 (Gibbons-Lab/2021_microbiome_course_data), a genome-scale metabolic model of an organism or community that the file does not name: 21 reactions and 28 genes.
The model file names no subsystems; reactions are grouped by the subsystem or pathway that their identifiers have in BiGG, VMH, KEGG or MetaCyc, so a group may be only a fragment of its pathway.

1. 3-deoxy-D-arabino-heptulosonate 7-phosphate synthetase, EC 2.5.1.54
   D-Erythrose 4-phosphate + H2O + Phosphoenolpyruvate -> 2-Dehydro-3-deoxy-D-arabino-heptonate 7-phosphate + Phosphate  (cytosol)
   Genes: k141_417_21 or k141_441_123
   Rhea 14717, 14718; KEGG R01826; MetaNetX MNXR97218

2. 3-dehydroquinate synthase, EC 4.2.3.4
   2-Dehydro-3-deoxy-D-arabino-heptonate 7-phosphate -> 3-Dehydroquinate + Phosphate  (cytosol)
   Genes: k141_192_30 or k141_62_3
   Rhea 21968, 21969; KEGG R03083; MetaNetX MNXR97447

3. 3-dehydroquinate dehydratase, irreversible, EC 4.2.1.10
   3-Dehydroquinate -> 3-Dehydroshikimate + H2O  (cytosol)
   Genes: k141_192_30 or k141_330_131 or k141_68_44
   Rhea 21096, 21097; KEGG R03084; MetaNetX MNXR97449

4. Shikimate dehydrogenase, EC 1.1.1.25, 1.1.1.282
   3-Dehydroshikimate + H+ + NADPH <-> NADP+ + Shikimate  (cytosol)
   Genes: k141_192_30 or k141_441_16
   Rhea 17737, 17738; KEGG R02413; MetaNetX MNXR104378

5. Shikimate kinase, EC 2.7.1.71
   ATP + Shikimate -> ADP + H+ + Shikimate 5-phosphate  (cytosol)
   Genes: k141_135_66 or k141_192_30 or k141_62_3
   Rhea 13121, 13122; KEGG R02412; MetaNetX MNXR104379

6. 3-phosphoshikimate 1-carboxyvinyltransferase, EC 2.5.1.19
   Phosphoenolpyruvate + Shikimate 5-phosphate <-> 5-O-(1-Carboxyvinyl)-3-phosphoshikimate + Phosphate  (cytosol)
   Genes: k141_192_30
   Rhea 21256, 21257; KEGG R03460; MetaNetX MNXR103226

7. Chorismate synthase, EC 4.2.3.5
   5-O-(1-Carboxyvinyl)-3-phosphoshikimate -> Chorismate + Phosphate  (cytosol)
   Genes: k141_296_53
   Rhea 21020, 21021; KEGG R01714; MetaNetX MNXR96709

8. Anthranilate synthase, EC 4.1.3.27
   Chorismate + L-Glutamine -> Anthranilate + L-Glutamate + H+ + Pyruvate  (cytosol)
   Genes: k141_230_108 or k141_230_109 or (k141_230_107 and k141_230_109) or (k141_230_108 and k141_230_109)
   Rhea 21732, 21733; KEGG R00986; MetaNetX MNXR95843

9. Anthranilate phosphoribosyltransferase, EC 2.4.2.18
   Anthranilate + 5-Phospho-alpha-D-ribose 1-diphosphate -> Diphosphate + N-(5-Phospho-D-ribosyl)anthranilate  (cytosol)
   Genes: k141_230_107 or k141_230_108 or k141_230_109
   Rhea 11768, 11769; KEGG R01073; MetaNetX MNXR95842

10. Phosphoribosylanthranilate isomerase (irreversible), EC 5.3.1.24
   N-(5-Phospho-D-ribosyl)anthranilate -> 1-(2-Carboxyphenylamino)-1-deoxy-D-ribulose 5-phosphate  (cytosol)
   Genes: k141_200_23 or k141_230_105 or k141_230_106
   Rhea 21540, 21541; KEGG R03509; MetaNetX MNXR103156

11. Indole-3-glycerol-phosphate synthase, EC 4.1.1.48
   1-(2-Carboxyphenylamino)-1-deoxy-D-ribulose 5-phosphate + H+ -> C'-(3-Indolyl)-glycerol 3-phosphate + CO2 + H2O  (cytosol)
   Genes: k141_230_106 or k141_230_108
   Rhea 23476, 23477; KEGG R03508; MetaNetX MNXR100814

12. Tryptophan synthase (indoleglycerol phosphate), EC 4.2.1.20
   C'-(3-Indolyl)-glycerol 3-phosphate + L-Serine -> Glyceraldehyde 3-phosphate + H2O + L-Tryptophan  (cytosol)
   Genes: k141_230_104 or k141_230_110 or (k141_230_104 and k141_230_110) or (k141_230_104 and k141_68_108) or (k141_230_104 and k141_230_110 and k141_68_108)
   Rhea 10532, 10533; KEGG R02722; MetaNetX MNXR104343

13. Tryptophanase (L-tryptophan), EC 4.1.99.1
   H2O + L-Tryptophan <-> Indole + Ammonium + Pyruvate  (cytosol)
   Genes: k141_377_45
   Rhea 19553, 19554; KEGG R00673; MetaNetX MNXR104941

14. Tryptophan synthase (indole), EC 4.2.1.122, 4.2.1.20
   Indole + L-Serine -> H2O + L-Tryptophan  (cytosol)
   Genes: k141_230_110 or k141_68_108 or (k141_230_104 and k141_230_110)
   Rhea 26434, 26435; KEGG R00674; MetaNetX MNXR104946

15. Tryptophan synthase (indoleglycerol phosphate), EC 4.1.2.8, 4.2.1.20
   C'-(3-Indolyl)-glycerol 3-phosphate -> Glyceraldehyde 3-phosphate + Indole  (cytosol)
   Genes: k141_230_104 or k141_230_110 or (k141_230_104 and k141_230_110)
   Rhea 14081, 14082; KEGG R02340; MetaNetX MNXR99889

16. Phenylalanine transaminase, EC 2.6.1.1, 2.6.1.5, 2.6.1.57, 2.6.1.9
   2-Oxoglutarate + L-Phenylalanine <-> L-Glutamate + Phenylpyruvate  (cytosol)
   Genes: k141_135_49 or k141_148_82 or k141_179_33 or k141_377_15 or k141_39_6 or k141_417_22 or k141_83_180
   Rhea 25152, 25153; KEGG R00694; MetaNetX MNXR126234

17. Tyrosine transaminase, EC 2.6.1.1, 2.6.1.5, 2.6.1.57, 2.6.1.9
   2-Oxoglutarate + L-Tyrosine <-> 3-(4-Hydroxyphenyl)pyruvate + L-Glutamate  (cytosol)
   Genes: k141_135_49 or k141_148_82 or k141_179_33 or k141_377_15 or k141_39_6 or k141_417_22 or k141_83_180
   Rhea 15093, 15094; KEGG R00734; MetaNetX MNXR105000

18. Tyrosine transaminase  irreversible, EC 2.6.1.1, 2.6.1.5, 2.6.1.57, 2.6.1.9
   3-(4-Hydroxyphenyl)pyruvate + L-Glutamate -> 2-Oxoglutarate + L-Tyrosine  (cytosol)
   Genes: k141_39_6 or k141_83_180
   Rhea 15093, 15094; KEGG R00734; MetaNetX MNXR105000

19. Chorismate mutase, EC 5.4.99.5
   Chorismate -> Prephenate  (cytosol)
   Genes: k141_417_19 or k141_417_21 or k141_417_23 or k141_441_123
   Rhea 13897, 13898; KEGG R01715; MetaNetX MNXR96708

20. Prephenate dehydrogenase, EC 1.3.1.12
   NAD+ + Prephenate -> 3-(4-Hydroxyphenyl)pyruvate + CO2 + NADH  (cytosol)
   Genes: k141_417_19
   Rhea 13869, 13870; KEGG R01728; MetaNetX MNXR103121

21. Prephenate dehydratase, EC 4.2.1.51, 4.2.1.91
   H+ + Prephenate -> CO2 + H2O + Phenylpyruvate  (cytosol)
   Genes: k141_417_23
   Rhea 21648, 21649; KEGG R01373; MetaNetX MNXR126086

Subsystem: Tyrosine, Tryptophan, and Phenylalanine Metabolism